halo_metacycmodel_80 (Halo-GEM): pyruvate fermentation to butanoate
Organism: an organism that the file does not name
4 reactions and 6 genes.

1. acetyl-CoA C-acetyltransferase;acetoacetyl-CoA thiolase;acetyl-CoA acetyltransferase;acetoacetyl-CoA beta-ketothiolase (ACETYL-COA-ACETYLTRANSFER-RXN), EC 2.3.1.9
   2 acetyl-CoA ⇌ acetoacetyl-CoA + coenzyme A  (system)
   Genes: g2299 or g3280 or g3298

2. (S)-3-hydroxybutyryl-CoA dehydrogenase;hydroxybutyryl-coA dehydrogenase;(S)-3-hydroxybutanoyl-CoA dehydrogeanse (RXN-11662), EC 1.1.1.35
   NAD+ + (S)-3-hydroxybutanoyl-CoA ⇌ acetoacetyl-CoA + NADH + H+  (system)
   Genes: g2964

3. crotonyl-CoA hydratase;(S)-3-hydroxybutanoyl-CoA hydratase;crotonase;(S)-3-hydroxybutanoyl-CoA hydro-lyase (crotonoyl-CoA-forming);3-hydroxybutyryl-CoA dehydratase (RXN-11667), EC 4.2.1.150
   (S)-3-hydroxybutanoyl-CoA ⇌ crotonyl-CoA + H2O  (system)
   Genes: g2965

4. phosphotransbutyrylase (PHOSPHATE-BUTYRYLTRANSFERASE-RXN), EC 2.3.1.19
   butanoyl-CoA + phosphate ⇌ butanoyl phosphate + coenzyme A  (system)
   Genes: g0105